# Cardiolipin Biosynthesis CL(8:0/i-14:0/17:0/a-25:0) (SMP0386550)

Organism: Homo sapiens
Category: Metabolite Pathway / Metabolic

## Summary
Cardiolipin (CL) is an important component of the inner mitochondrial membrane where it constitutes about 20% of the total lipid composition. It is essential for the optimal function of numerous enzymes that are involved in mitochondrial energy metabolism (Wikipedia). Cardiolipin biosynthesis occurs mainly in the mitochondria, but there also exists an alternative synthesis route for CDP-diacylglycerol that takes place in the endoplasmic reticulum. This second route may supplement this pathway. All membrane-localized enzymes are coloured dark green in the image. First, dihydroxyacetone phosphate (or glycerone phosphate) from glycolysis is used by the cytosolic enzyme glycerol-3-phosphate dehydrogenase [NAD(+)] to synthesize sn-glycerol 3-phosphate. Second, the mitochondrial outer membrane enzyme glycerol-3-phosphate acyltransferase esterifies an acyl-group to the sn-1 position of sn-glycerol 3-phosphate to form 1-acyl-sn-glycerol 3-phosphate (lysophosphatidic acid or LPA). Third, the enzyme 1-acyl-sn-glycerol-3-phosphate acyltransferase converts LPA into phosphatidic acid (PA or 1,2-diacyl-sn-glycerol 3-phosphate) by esterifying an acyl-group to the sn-2 position of the glycerol backbone. PA is then transferred to the inner mitochondrial membrane to continue cardiolipin synthesis. Fourth, magnesium-dependent phosphatidate cytidylyltransferase catalyzes the conversion of PA into CDP-diacylglycerol. Fifth, CDP-diacylglycerol--glycerol-3-phosphate 3-phosphatidyltransferase synthesizes phosphatidylglycerophosphate (PGP). Sixth, phosphatidylglycerophosphatase and protein-tyrosine phosphatase dephosphorylates PGP to form phosphatidylglycerol (PG). Last, cardiolipin synthase catalyzes the synthesis of cardiolipin by transferring a phosphatidyl group from a second CDP-diacylglycerol to PG. It requires a divalent metal cation cofactor.

## Proteins
Glycerol-3-phosphate dehydrogenase [NAD(+)], cytoplasmic (GPD1, P21695); 1-Acyl-sn-glycerol-3-phosphate acyltransferase epsilon (AGPAT5, Q9NUQ2); Phosphatidate cytidylyltransferase 2 (CDS2, O95674); CDP-diacylglycerol--glycerol-3-phosphate 3-phosphatidyltransferase, mitochondrial (PGS1, Q32NB8); Phosphatidylglycerophosphatase and protein-tyrosine phosphatase 1 (PTPMT1, Q8WUK0); Cardiolipin synthase (CRLS1, Q9UJA2); Glycerol-3-phosphate acyltransferase

## Genes in the diagram
GPAM

## Metabolites
Coenzyme A; Cytidine monophosphate; Cytidine triphosphate; Dihydroxyacetone phosphate; Glycerol 3-phosphate; Hydrogen Ion; Isotetradecanoyl-CoA; LysoPA(8:0/0:0); NAD; NADH; Octanoyl-CoA; PA(8:0/i-14:0); PG(16:0/16:0); Phosphate; Pyrophosphate; Water

## Reactions among these elements
1. Dihydroxyacetone phosphate + NADH => Glycerol 3-phosphate + NAD; catalysed by Glycerol-3-phosphate dehydrogenase [NAD(+)], cytoplasmic (GPD1)
2. Octanoyl-CoA + Glycerol 3-phosphate => Coenzyme A + LysoPA(8:0/0:0); catalysed by Glycerol-3-phosphate acyltransferase (GPAM)
3. LysoPA(8:0/0:0) + Isotetradecanoyl-CoA => Coenzyme A + PA(8:0/i-14:0); catalysed by 1-Acyl-sn-glycerol-3-phosphate acyltransferase epsilon

## References
PMID 16678169, PMID 21173190, PMID 22409430, PMID 18238778, PMID 16460752, PMID 24549054, PMID 7772607, PMID 14702039, PMID 17974005